# Metabolic pathways - Mycoplasmoides genitalium G37
KEGG pathway mge01100
Organism: Mycoplasmoides genitalium G37 (Prokaryotes > Bacteria > Mycoplasmatota > Mycoplasmoides)
Projected from a reference pathway through KEGG orthologs, so not all of it need apply to this organism.
Class: Pathway map

Glycolysis, core module involving three-carbon compounds (module M00002, complete in this genome)
1. Glycerone phosphate <=> D-Glyceraldehyde 3-phosphate. D-Glyceraldehyde 3-phosphate <=> Glycerone phosphate (R01015, EC 5.3.1.1). Catalysed by triosephosphate isomerase (TIM): tpiA (MG_431).
2. D-Glyceraldehyde 3-phosphate <=> 3-Phospho-D-glyceroyl phosphate. D-Glyceraldehyde 3-phosphate + Orthophosphate + NAD+ <=> 3-Phospho-D-glyceroyl phosphate + NADH + H+ (R01061, EC 1.2.1.12). Catalysed by glyceraldehyde 3-phosphate dehydrogenase (phosphorylating): gap (MG_301).
3. 3-Phospho-D-glyceroyl phosphate <=> 3-Phospho-D-glycerate. ATP + 3-Phospho-D-glycerate <=> ADP + 3-Phospho-D-glyceroyl phosphate (R01512, EC 2.7.2.3). Catalysed by phosphoglycerate kinase: pgk (MG_300).
4. 3-Phospho-D-glycerate <=> 2-Phospho-D-glycerate. 2-Phospho-D-glycerate <=> 3-Phospho-D-glycerate (R01518, EC 5.4.2.12). Catalysed by 2,3-bisphosphoglycerate-independent phosphoglycerate mutase: gpmI (MG_430).
5. 2-Phospho-D-glycerate <=> Phosphoenolpyruvate. 2-Phospho-D-glycerate <=> Phosphoenolpyruvate + H2O (R00658, EC 4.2.1.11). Catalysed by enolase 1/2/3: eno (MG_407).
6. Phosphoenolpyruvate <=> Pyruvate. ATP + Pyruvate <=> ADP + Phosphoenolpyruvate (R00200, EC 2.7.1.40). Catalysed by pyruvate kinase: pyk (MG_216).

Phosphate acetyltransferase-acetate kinase pathway, acetyl-CoA => acetate (module M00579, complete in this genome)
1. Acetyl-CoA <=> Acetyl phosphate. Acetyl-CoA + Orthophosphate <=> CoA + Acetyl phosphate (R00230, EC 2.3.1.8). Catalysed by phosphate acetyltransferase: pta (MG_299).
2. Acetyl phosphate <=> Acetate. ATP + Acetate <=> ADP + Acetyl phosphate (R00315, EC 2.7.2.1). Catalysed by acetate kinase: ackA (MG_357).

UDP-Galf biosynthesis, UDP-Glc => UDP-Galf (module M01004, complete in this genome)
1. UDP-glucose <=> UDP-alpha-D-galactose (R00291, EC 5.1.3.2). Catalysed by UDP-glucose 4-epimerase: galE (MG_118).
2. UDP-alpha-D-galactose <=> UDP-alpha-D-galactofuranose (R00505, EC 5.4.99.9). Catalysed by UDP-galactopyranose mutase: MG_137.

Glycolysis (Embden-Meyerhof pathway), glucose => pyruvate (module M00001, partly present)
1. alpha-D-Glucose <=> alpha-D-Glucose 6-phosphate. Reaction R01786 or R02189 or R09085. No gene is listed for this step.
2. alpha-D-Glucose 6-phosphate <=> D-Fructose 6-phosphate (R13199, EC 5.3.1.9). Catalysed by glucose-6-phosphate isomerase: pgi (MG_111).
3. D-Fructose 6-phosphate <=> D-Fructose 1,6-bisphosphate. ATP + D-Fructose 6-phosphate <=> ADP + D-Fructose 1,6-bisphosphate (R00756, EC 2.7.1.11). Catalysed by 6-phosphofructokinase 1: pfk (MG_215).
4. D-Fructose 1,6-bisphosphate <=> Glycerone phosphate + D-Glyceraldehyde 3-phosphate (R01068, EC 4.1.2.13). Catalysed by fructose-bisphosphate aldolase, class II: fba (MG_023).
5. Glycerone phosphate <=> D-Glyceraldehyde 3-phosphate. Reaction R01015 (tpiA), as in step 1 of module M00002.
6. D-Glyceraldehyde 3-phosphate <=> 3-Phospho-D-glyceroyl phosphate. Reaction R01061 (gap), as in step 2 of module M00002.
7. 3-Phospho-D-glyceroyl phosphate <=> 3-Phospho-D-glycerate. Reaction R01512 (pgk), as in step 3 of module M00002.
8. 3-Phospho-D-glycerate <=> 2-Phospho-D-glycerate. Reaction R01518 (gpmI), as in step 4 of module M00002.
9. 2-Phospho-D-glycerate <=> Phosphoenolpyruvate. Reaction R00658 (eno), as in step 5 of module M00002.
10. Phosphoenolpyruvate <=> Pyruvate. Reaction R00200 (pyk), as in step 6 of module M00002.

Reductive pentose phosphate cycle (Calvin cycle) (module M00165, partly present)
1. CO2 + D-Ribulose 1,5-bisphosphate <=> 3-Phospho-D-glycerate. Reaction R00024. No gene is listed for this step.
2. 3-Phospho-D-glycerate <=> 3-Phospho-D-glyceroyl phosphate. Reaction R01512 (pgk), as in step 3 of module M00002.
3. 3-Phospho-D-glyceroyl phosphate <=> D-Glyceraldehyde 3-phosphate. Reaction R01061 (gap), as in step 2 of module M00002.
4. D-Glyceraldehyde 3-phosphate <=> Glycerone phosphate. Reaction R01015 (tpiA), as in step 1 of module M00002.
5. D-Glyceraldehyde 3-phosphate + Glycerone phosphate <=> D-Fructose 1,6-bisphosphate. Reaction R01068 (fba), as in step 4 of module M00001.
6. D-Fructose 1,6-bisphosphate <=> D-Fructose 6-phosphate. Reaction R00762. No gene is listed for this step.
7. D-Fructose 6-phosphate + D-Glyceraldehyde 3-phosphate <=> D-Erythrose 4-phosphate + D-Xylulose 5-phosphate (R01067, EC 2.2.1.1). Catalysed by transketolase: tkt (MG_066).
8. D-Erythrose 4-phosphate + Glycerone phosphate <=> Sedoheptulose 1,7-bisphosphate. Sedoheptulose 1,7-bisphosphate <=> Glycerone phosphate + D-Erythrose 4-phosphate (R01829, EC 4.1.2.13). Catalysed by fructose-bisphosphate aldolase, class II: fba.
9. From the product of step 7: D-Erythrose 4-phosphate + D-Fructose 6-phosphate <=> Sedoheptulose 7-phosphate + D-Glyceraldehyde 3-phosphate. Reaction R08575. No gene is listed for this step.
10. From the product of step 8: Sedoheptulose 1,7-bisphosphate <=> Sedoheptulose 7-phosphate. Reaction R01845. No gene is listed for this step.
11. Sedoheptulose 7-phosphate + D-Glyceraldehyde 3-phosphate <=> D-Ribose 5-phosphate + D-Xylulose 5-phosphate (R01641, EC 2.2.1.1). Catalysed by transketolase: tkt.
12. D-Ribose 5-phosphate <=> D-Ribulose 5-phosphate (R01056, EC 5.3.1.6). Catalysed by ribose 5-phosphate isomerase B: rpiB (MG_396).
13. From the product of step 11: D-Xylulose 5-phosphate <=> D-Ribulose 5-phosphate. D-Ribulose 5-phosphate <=> D-Xylulose 5-phosphate (R01529, EC 5.1.3.1). Catalysed by ribulose-phosphate 3-epimerase: rpe (MG_112).
14. D-Ribulose 5-phosphate <=> D-Ribulose 1,5-bisphosphate. Reaction R01523. No gene is listed for this step.

Deoxyribonucleotide biosynthesis, ADP/GDP/CDP/UDP => dATP/dGTP/dCTP/dUTP (module M00053, partly present)
1. ADP <=> dADP. dADP + Thioredoxin disulfide + H2O <=> Thioredoxin + ADP (R02017, EC 1.17.4.1). Catalysed by ribonucleoside-diphosphate reductase alpha chain: nrdE (MG_231); ribonucleoside-diphosphate reductase beta chain: nrdF (MG_229).
2. dADP <=> dATP. Reaction R01137. No gene is listed for this step.
3. New starting compound: GDP <=> dGDP. dGDP + Thioredoxin disulfide + H2O <=> GDP + Thioredoxin (R02019, EC 1.17.4.1). Catalysed by ribonucleoside-diphosphate reductase alpha chain: nrdE; ribonucleoside-diphosphate reductase beta chain: nrdF.
4. dGDP <=> dGTP. Reaction R01857. No gene is listed for this step.
5. New starting compound: CDP <=> dCDP. dCDP + Thioredoxin disulfide + H2O <=> Thioredoxin + CDP (R02024, EC 1.17.4.1). Catalysed by ribonucleoside-diphosphate reductase alpha chain: nrdE; ribonucleoside-diphosphate reductase beta chain: nrdF.
6. dCDP <=> dCTP. Reaction R02326. No gene is listed for this step.
7. New starting compound: UDP <=> dUDP. dUDP + Thioredoxin disulfide + H2O <=> Thioredoxin + UDP (R02018, EC 1.17.4.1). Catalysed by ribonucleoside-diphosphate reductase alpha chain: nrdE; ribonucleoside-diphosphate reductase beta chain: nrdF.
8. dUDP <=> dUTP. Reaction R02331. No gene is listed for this step.

C1-unit interconversion, prokaryotes (module M00140, partly present)
1. Tetrahydrofolate <=> 5,10-Methylenetetrahydrofolate. 5,10-Methylenetetrahydrofolate + Glycine + H2O <=> Tetrahydrofolate + L-Serine (R00945, EC 2.1.2.1). Catalysed by glycine hydroxymethyltransferase: glyA (MG_394).
2. 5,10-Methylenetetrahydrofolate <=> 5,10-Methenyltetrahydrofolate. 5,10-Methylenetetrahydrofolate + NADP+ <=> 5,10-Methenyltetrahydrofolate + NADPH (R01220, EC 1.5.1.5). Catalysed by methylenetetrahydrofolate dehydrogenase (NADP+) / methenyltetrahydrofolate cyclohydrolase: folD (MG_013).
3. 5,10-Methenyltetrahydrofolate <=> 10-Formyltetrahydrofolate. 5,10-Methenyltetrahydrofolate + H2O <=> 10-Formyltetrahydrofolate + H+ (R01655, EC 3.5.4.9). Catalysed by methylenetetrahydrofolate dehydrogenase (NADP+) / methenyltetrahydrofolate cyclohydrolase: folD.
4. 10-Formyltetrahydrofolate <=> Tetrahydrofolate. Reaction R00943. No gene is listed for this step.

Pyrimidine deoxyribonucleotide biosynthesis, UDP => dTTP (module M00938, partly present)
1. UDP <=> dUDP. Reaction R02018 (nrdE, nrdF), as in step 7 of module M00053.
2. dUDP <=> dUTP. Reaction R02331. No gene is listed for this step.
3. dUTP <=> dUMP. Reaction R02100. No gene is listed for this step.
4. dUMP <=> dTMP. dUMP + 5,10-Methylenetetrahydrofolate <=> Dihydrofolate + dTMP (R02101, EC 2.1.1.45). Catalysed by thymidylate synthase: thyA (MG_227).
5. dTMP <=> dTDP. ATP + dTMP <=> ADP + dTDP (R02094, EC 2.7.4.9). Catalysed by dTMP kinase: tmk (MG_006).
6. dTDP <=> dTTP. Reaction R02093. No gene is listed for this step.

Further reactions
  Dihydrofolate <=> Tetrahydrofolate. Tetrahydrofolate + NAD+ <=> Dihydrofolate + NADH + H+ (R00936, EC 1.5.1.3). Catalysed by dihydrofolate reductase: dhfR (MG_228).
  Dihydrofolate <=> Tetrahydrofolate. Tetrahydrofolate + NADP+ <=> Dihydrofolate + NADPH + H+ (R00939, EC 1.5.1.3). Catalysed by dihydrofolate reductase: dhfR.
  L-Methionine <=> S-Adenosyl-L-methionine. Orthophosphate + Diphosphate + S-Adenosyl-L-methionine <=> ATP + L-Methionine + H2O (R00177, EC 2.5.1.6). Catalysed by S-adenosylmethionine synthetase: metK (MG_047).
  alpha-D-Glucose 6-phosphate <=> beta-D-Glucose 6-phosphate (R02739, EC 5.3.1.9). Catalysed by glucose-6-phosphate isomerase: pgi.
  L-Glutamate <=> L-Glutamyl-tRNA(Glu). tRNA(Glu) + L-Glutamate + ATP <=> L-Glutamyl-tRNA(Glu) + Diphosphate + AMP (R05578, EC 6.1.1.17, 6.1.1.24). Catalysed by glutamyl-tRNA synthetase: gltX (MG_462).
  Glycine <=> Ammonia. Glycine + Tetrahydrofolate + NAD+ <=> 5,10-Methylenetetrahydrofolate + Ammonia + CO2 + NADH + H+ (R01221, EC 1.4.1.27). Catalysed by dihydrolipoyl dehydrogenase: lpdA (MG_271).
  Guanosine <=> alpha-D-Ribose 1-phosphate. Guanosine + Orthophosphate <=> Guanine + alpha-D-Ribose 1-phosphate (R02147, EC 2.4.2.1). Catalysed by purine-nucleoside phosphorylase: deoD (MG_049).
  Riboflavin <=> FMN. ATP + Riboflavin <=> ADP + FMN (R00549, EC 2.7.1.26). Catalysed by riboflavin kinase / FMN adenylyltransferase: ribF (MG_145).
  FMN <=> FAD. ATP + FMN <=> Diphosphate + FAD (R00161, EC 2.7.7.2). Catalysed by riboflavin kinase / FMN adenylyltransferase: ribF.
  Adenylyl-[sulfur-carrier protein] <=> Thiocarboxy-[sulfur-carrier protein]. [Enzyme]-S-sulfanylcysteine + Adenylyl-[sulfur-carrier protein] + Reduced acceptor <=> AMP + Thiocarboxy-[sulfur-carrier protein] + [Enzyme]-cysteine + Acceptor (R07461, EC 2.8.1.4). Catalysed by tRNA uracil 4-sulfurtransferase: MG_372.
  Nicotinate D-ribonucleotide <=> Deamino-NAD+. ATP + Nicotinate D-ribonucleotide <=> Diphosphate + Deamino-NAD+ (R03005, EC 2.7.7.18). Catalysed by nicotinate-nucleotide adenylyltransferase: MG_240.
  Deamino-NAD+ <=> NAD+. ATP + Deamino-NAD+ + Ammonia <=> AMP + Diphosphate + NAD+ (R00189, EC 6.3.1.5). Catalysed by NAD+ synthase: MG_383.
  Enzyme N6-(dihydrolipoyl)lysine <=> Enzyme N6-(lipoyl)lysine. Enzyme N6-(dihydrolipoyl)lysine + NAD+ <=> Enzyme N6-(lipoyl)lysine + NADH + H+ (R07618, EC 1.8.1.4). Catalysed by dihydrolipoyl dehydrogenase: lpdA.
  D-Mannose 6-phosphate <=> D-Mannose 1-phosphate (R01818, EC 5.4.2.8). Catalysed by phosphomannomutase: MG_053.
  Anthraniloyl-CoA <=> 2-Methylquinolin-4-ol. Anthraniloyl-CoA + 2 Malonyl-CoA <=> 2-Methylquinolin-4-ol + 3 CO2 + 3 CoA (R12049, EC 2.3.1.-). Catalysed by acyl carrier protein: MG_287.
  D-Glucose 1-phosphate <=> UDP-glucose. UTP + D-Glucose 1-phosphate <=> Diphosphate + UDP-glucose (R00289, EC 2.7.7.9). Catalysed by UTP--glucose-1-phosphate uridylyltransferase: galU (MG_453).
  Inosine <=> Hypoxanthine. Inosine + Orthophosphate <=> Hypoxanthine + alpha-D-Ribose 1-phosphate (R01863, EC 2.4.2.1). Catalysed by purine-nucleoside phosphorylase: deoD.
  Thiamin monophosphate <=> Thiamine. Thiamin monophosphate + H2O <=> Thiamine + Orthophosphate (R02135, EC 3.1.3.100). Catalysed by ribosome biogenesis GTPase / thiamine phosphate phosphatase: rsgA (MG_110).
  Dephospho-CoA <=> CoA. ATP + Dephospho-CoA <=> ADP + CoA (R00130, EC 2.7.1.24). Catalysed by dephospho-CoA kinase: MG_264.
  AMP <=> ADP. ATP + AMP <=> 2 ADP (R00127, EC 2.7.4.3). Catalysed by adenylate kinase: adk (MG_171).
  GMP <=> GDP. ATP + GMP <=> ADP + GDP (R00332, EC 2.7.4.8). Catalysed by guanylate kinase: gmk (MG_107).
  UMP <=> UDP. ATP + UMP <=> ADP + UDP (R00158, EC 2.7.4.22). Catalysed by uridylate kinase: pyrH (MG_434).
  Dihydrolipoylprotein <=> Lipoylprotein. Dihydrolipoylprotein + NAD+ <=> Lipoylprotein + NADH + H+ (R03815, EC 1.8.1.4). Catalysed by dihydrolipoyl dehydrogenase: lpdA.
  1-Acyl-sn-glycerol 3-phosphate <=> Phosphatidate. Phosphatidate + CoA <=> 1-Acyl-sn-glycerol 3-phosphate + Acyl-CoA (R02241, EC 2.3.1.51). Catalysed by 1-acyl-sn-glycerol-3-phosphate acyltransferase: MG_212.
  Phosphatidate <=> CDP-diacylglycerol. CTP + Phosphatidate <=> Diphosphate + CDP-diacylglycerol (R01799, EC 2.7.7.41). Catalysed by phosphatidate cytidylyltransferase: cdsA (MG_437).
  D-Ribose 5-phosphate <=> 5-Phospho-alpha-D-ribose 1-diphosphate. ATP + D-Ribose 5-phosphate <=> AMP + 5-Phospho-alpha-D-ribose 1-diphosphate (R01049, EC 2.7.6.1). Catalysed by ribose-phosphate pyrophosphokinase: prs (MG_058).
  2-Oxoadipate <=> Glutaryl-CoA. 2-Oxoadipate + CoA + NAD+ <=> Glutaryl-CoA + CO2 + NADH + H+ (R01933, EC 1.2.1.-). Catalysed by dihydrolipoyl dehydrogenase: lpdA.
  Octanoic acid <=> [Lipoyl-carrier protein E2]-N6-octanoyl-L-lysine. ATP + Octanoic acid + Lipoyl-carrier protein E2 <=> [Lipoyl-carrier protein E2]-N6-octanoyl-L-lysine + AMP + Diphosphate (R12429, EC 6.3.1.20). Catalysed by lipoate---protein ligase: MG_270.
  CoA <=> Acyl-carrier protein. CoA + Apo-[acyl-carrier protein] <=> Adenosine 3',5'-bisphosphate + Acyl-carrier protein (R01625, EC 2.7.8.7). Catalysed by holo-[acyl-carrier protein] synthase: acpS (MG_482).
  Propanoyl-CoA <=> Propanoyl phosphate. Propanoyl-CoA + Orthophosphate <=> Propanoyl phosphate + CoA (R00921, EC 2.3.1.8). Catalysed by phosphate acetyltransferase: pta.
  Pyruvate <=> Acetyl-CoA. Pyruvate + CoA + NAD+ <=> Acetyl-CoA + CO2 + NADH + H+ (R00209, EC 1.2.1.104). Catalysed by pyruvate dehydrogenase E1 component subunit alpha: pdhA (MG_274); pyruvate dehydrogenase E1 component subunit beta: pdhB (MG_273); dihydrolipoyl dehydrogenase: lpdA; pyruvate dehydrogenase E2 component (dihydrolipoyllysine-residue acetyltransferase): pdhC (MG_272).
  Pyruvate <=> (S)-Lactate. (S)-Lactate + NAD+ <=> Pyruvate + NADH + H+ (R00703, EC 1.1.1.27). Catalysed by L-lactate dehydrogenase: ldh (MG_460).
  Phosphoenolpyruvate <=> Pyruvate. Nucleoside triphosphate + Pyruvate <=> NDP + Phosphoenolpyruvate (R02320, EC 2.7.1.40). Catalysed by pyruvate kinase: pyk.
  2-Oxoglutarate <=> Succinyl-CoA. 2-Oxoglutarate + CoA + NAD+ <=> Succinyl-CoA + CO2 + NADH + H+ (R08549, EC 1.2.1.105). Catalysed by dihydrolipoyl dehydrogenase: lpdA.
  GTP <=> Guanosine 3'-diphosphate 5'-triphosphate. ATP + GTP <=> AMP + Guanosine 3'-diphosphate 5'-triphosphate (R00429, EC 2.7.6.5). Catalysed by GTP diphosphokinase / guanosine-3',5'-bis(diphosphate) 3'-diphosphatase: relA (MG_278).
  Guanosine 3',5'-bis(diphosphate) <=> GDP. Guanosine 3',5'-bis(diphosphate) + H2O <=> GDP + Diphosphate (R00336, EC 3.1.7.2). Catalysed by GTP diphosphokinase / guanosine-3',5'-bis(diphosphate) 3'-diphosphatase: relA.
  GDP <=> GTP. GTP + Pyruvate <=> GDP + Phosphoenolpyruvate (R00430, EC 2.7.1.40). Catalysed by pyruvate kinase: pyk.
  Guanine <=> GMP. GMP + Diphosphate <=> Guanine + 5-Phospho-alpha-D-ribose 1-diphosphate (R01229, EC 2.4.2.8). Catalysed by hypoxanthine phosphoribosyltransferase: hpt (MG_458).
  Xanthine <=> Xanthosine 5'-phosphate. Xanthosine 5'-phosphate + Diphosphate <=> Xanthine + 5-Phospho-alpha-D-ribose 1-diphosphate (R02142, EC 2.4.2.8). Catalysed by hypoxanthine phosphoribosyltransferase: hpt.
  Xanthosine <=> Xanthine. Xanthosine + Orthophosphate <=> Xanthine + alpha-D-Ribose 1-phosphate (R02297, EC 2.4.2.1). Catalysed by purine-nucleoside phosphorylase: deoD.
  Deoxyguanosine <=> Guanine. Deoxyguanosine + Orthophosphate <=> Guanine + 2-Deoxy-D-ribose 1-phosphate (R01969, EC 2.4.2.1). Catalysed by purine-nucleoside phosphorylase: deoD.
  Dihydrofolate <=> Folate. Dihydrofolate + NAD+ <=> Folate + NADH + H+ (R02235, EC 1.5.1.3). Catalysed by dihydrofolate reductase: dhfR.
  Folate <=> Tetrahydrofolate. Tetrahydrofolate + 2 NAD+ <=> Folate + 2 NADH + 2 H+ (R00937, EC 1.5.1.3). Catalysed by dihydrofolate reductase: dhfR.
  Folinic acid <=> 5,10-Methenyltetrahydrofolate. ATP + Folinic acid + H+ <=> ADP + Orthophosphate + 5,10-Methenyltetrahydrofolate (R02301, EC 6.3.3.2). Catalysed by 5-formyltetrahydrofolate cyclo-ligase: MG_245.
  Tetrahydrofolate <=> 10-Formyltetrahydrofolate. L-Methionyl-tRNA + 10-Formyltetrahydrofolate <=> Tetrahydrofolate + N-Formylmethionyl-tRNA (R03940, EC 2.1.2.9). Catalysed by methionyl-tRNA formyltransferase: MG_365.
  Folate <=> Tetrahydrofolate. Tetrahydrofolate + 2 NADP+ <=> Folate + 2 NADPH + 2 H+ (R00940, EC 1.5.1.3). Catalysed by dihydrofolate reductase: dhfR.
  Dihydrofolate <=> Folate. Dihydrofolate + NADP+ <=> Folate + NADPH + H+ (R02236, EC 1.5.1.3). Catalysed by dihydrofolate reductase: dhfR.
  Adenosine <=> Adenine. Adenosine + Orthophosphate <=> Adenine + alpha-D-Ribose 1-phosphate (R01561, EC 2.4.2.1). Catalysed by purine-nucleoside phosphorylase: deoD.
  AMP <=> Adenine. AMP + Diphosphate <=> Adenine + 5-Phospho-alpha-D-ribose 1-diphosphate (R00190, EC 2.4.2.7). Catalysed by adenine phosphoribosyltransferase: apt (MG_276).
  dATP <=> dADP. dATP + Pyruvate <=> dADP + Phosphoenolpyruvate (R01138, EC 2.7.1.40). Catalysed by pyruvate kinase: pyk.
  dADP <=> dAMP. ATP + dAMP <=> ADP + dADP (R01547, EC 2.7.4.3). Catalysed by adenylate kinase: adk.
  Deoxyadenosine <=> Adenine. Deoxyadenosine + Orthophosphate <=> Adenine + 2-Deoxy-D-ribose 1-phosphate (R02557, EC 2.4.2.1). Catalysed by purine-nucleoside phosphorylase: deoD.
  1-(5'-Phosphoribosyl)-5-amino-4-imidazolecarboxamide <=> 5-Amino-4-imidazolecarboxyamide. 1-(5'-Phosphoribosyl)-5-amino-4-imidazolecarboxamide + Diphosphate <=> 5-Amino-4-imidazolecarboxyamide + 5-Phospho-alpha-D-ribose 1-diphosphate (R04378, EC 2.4.2.7). Catalysed by adenine phosphoribosyltransferase: apt.
  Hypoxanthine <=> Deoxyinosine. Deoxyinosine + Orthophosphate <=> Hypoxanthine + 2-Deoxy-D-ribose 1-phosphate (R02748, EC 2.4.2.1). Catalysed by purine-nucleoside phosphorylase: deoD.
  IMP <=> Hypoxanthine. IMP + Diphosphate <=> Hypoxanthine + 5-Phospho-alpha-D-ribose 1-diphosphate (R01132, EC 2.4.2.8). Catalysed by hypoxanthine phosphoribosyltransferase: hpt.
  D-Fructose 1-phosphate <=> Glycerone phosphate. D-Fructose 1-phosphate <=> Glycerone phosphate + D-Glyceraldehyde (R02568, EC 4.1.2.13). Catalysed by fructose-bisphosphate aldolase, class II: fba.
  D-Fructose 1-phosphate <=> D-Fructose 1,6-bisphosphate. ATP + D-Fructose 1-phosphate <=> ADP + D-Fructose 1,6-bisphosphate (R13203, EC 2.7.1.56). Catalysed by 1-phosphofructokinase: fruK (MG_063).
  D-Fructose <=> D-Fructose 1-phosphate. Protein N(pi)-phospho-L-histidine + D-Fructose <=> Protein histidine + D-Fructose 1-phosphate (R03232, EC 2.7.1.202). Catalysed by fructose PTS system EIIBC or EIIC component: fruA (MG_062).
  alpha-D-Glucose 6-phosphate <=> alpha-D-Glucose. Protein N(pi)-phospho-L-histidine + D-Glucose <=> Protein histidine + alpha-D-Glucose 6-phosphate (R02738, EC 2.7.1.199). Catalysed by glucose PTS system EIICBA or EIICB component: ptsG (MG_069).
  Cytidine <=> Uridine. Cytidine + H2O <=> Uridine + Ammonia (R01878, EC 3.5.4.5). Catalysed by cytidine deaminase: MG_052.
  CMP <=> Cytidine. ATP + Cytidine <=> ADP + CMP (R00513, EC 2.7.1.48). Catalysed by uridine kinase: udk (MG_382).
  CMP <=> Cytidine. UTP + Cytidine <=> UDP + CMP (R00516). Catalysed by uridine kinase: udk.
  CMP <=> Cytidine. GTP + Cytidine <=> GDP + CMP (R00517, EC 2.7.1.48). Catalysed by uridine kinase: udk.
  CMP <=> Cytidine. dATP + Cytidine <=> dADP + CMP (R01548). Catalysed by uridine kinase: udk.
  CMP <=> Cytidine. dGTP + Cytidine <=> dGDP + CMP (R02091). Catalysed by uridine kinase: udk.
  CMP <=> Cytidine. dCTP + Cytidine <=> dCDP + CMP (R02371). Catalysed by uridine kinase: udk.
  CMP <=> Cytidine. dUTP + Cytidine <=> dUDP + CMP (R02372). Catalysed by uridine kinase: udk.
  CDP <=> CMP. ATP + CMP <=> ADP + CDP (R00512, EC 2.7.4.25). Catalysed by CMP/dCMP kinase: cmk (MG_330).
  dUDP <=> dUMP. ATP + dUMP <=> ADP + dUDP (R02098, EC 2.7.4.9). Catalysed by dTMP kinase: tmk.
  L-Serine <=> 5,10-Methylenetetrahydromethanopterin. L-Serine + 5,6,7,8-Tetrahydromethanopterin <=> 5,10-Methylenetetrahydromethanopterin + Glycine + H2O (R09099, EC 2.1.2.1). Catalysed by glycine hydroxymethyltransferase: glyA.
  UMP <=> Uracil. UMP + Diphosphate <=> Uracil + 5-Phospho-alpha-D-ribose 1-diphosphate (R00966, EC 2.4.2.9). Catalysed by uracil phosphoribosyltransferase: upp (MG_030).
  UMP <=> Uridine. UTP + Uridine <=> UDP + UMP (R00967). Catalysed by uridine kinase: udk.
  UMP <=> Uridine. GTP + Uridine <=> GDP + UMP (R00968, EC 2.7.1.48). Catalysed by uridine kinase: udk.
  UMP <=> Uridine. ITP + Uridine <=> IDP + UMP (R00970). Catalysed by uridine kinase: udk.
  UMP <=> Uridine. dGTP + Uridine <=> dGDP + UMP (R01880). Catalysed by uridine kinase: udk.
  UMP <=> Uridine. dTTP + Uridine <=> dTDP + UMP (R02097). Catalysed by uridine kinase: udk.
  UMP <=> Uridine. dCTP + Uridine <=> dCDP + UMP (R02327). Catalysed by uridine kinase: udk.
  UMP <=> Uridine. dUTP + Uridine <=> dUDP + UMP (R02332). Catalysed by uridine kinase: udk.
  Thiamin diphosphate <=> Thiamin monophosphate. Thiamin diphosphate + H2O <=> Thiamin monophosphate + Orthophosphate (R00615, EC 3.6.1.-). Catalysed by ribosome biogenesis GTPase / thiamine phosphate phosphatase: rsgA.
  Thiamin diphosphate <=> Thiamin triphosphate. Thiamin diphosphate + ADP <=> Thiamin triphosphate + AMP (R11319, EC 2.7.4.3). Catalysed by adenylate kinase: adk.
  Nicotinate D-ribonucleoside <=> Nicotinate. Nicotinate D-ribonucleoside + Orthophosphate <=> Nicotinate + alpha-D-Ribose 1-phosphate + H+ (R02295, EC 2.4.2.1). Catalysed by purine-nucleoside phosphorylase: deoD.
  NAD+ <=> NADP+. ATP + NAD+ <=> ADP + NADP+ (R00104, EC 2.7.1.23). Catalysed by NAD+ kinase: MG_128.
  dGDP <=> dGTP. dGTP + Pyruvate <=> dGDP + Phosphoenolpyruvate (R01858, EC 2.7.1.40). Catalysed by pyruvate kinase: pyk.
  dGDP <=> dGMP. ATP + dGMP <=> ADP + dGDP (R02090, EC 2.7.4.8). Catalysed by guanylate kinase: gmk.
  dCDP <=> dCMP. ATP + dCMP <=> ADP + dCDP (R01665, EC 2.7.4.25). Catalysed by CMP/dCMP kinase: cmk.
  Thymine <=> Thymidine. Thymidine + Orthophosphate <=> Thymine + 2-Deoxy-D-ribose 1-phosphate (R01570, EC 2.4.2.4). Catalysed by thymidine phosphorylase: pdp (MG_051).
  Thymidine <=> dTMP. ATP + Thymidine <=> ADP + dTMP (R01567, EC 2.7.1.21). Catalysed by thymidine kinase: tdk (MG_034).
  Tetrahydrobiopterin <=> 7,8-Dihydrobiopterin. Tetrahydrobiopterin + NADP+ <=> 7,8-Dihydrobiopterin + NADPH + H+ (R11765, EC 1.5.1.3). Catalysed by dihydrofolate reductase: dhfR.
  Propanoate <=> Propanoyl phosphate. ATP + Propanoate <=> ADP + Propanoyl phosphate (R01353, EC 2.7.2.1). Catalysed by acetate kinase: ackA.
  D-Tagatose 6-phosphate <=> D-Tagatose 1,6-bisphosphate. D-Tagatose 6-phosphate + ATP <=> D-Tagatose 1,6-bisphosphate + ADP (R03236, EC 2.7.1.11). Catalysed by 6-phosphofructokinase 1: pfk.
  D-Tagatose 6-phosphate <=> D-Tagatose 1,6-bisphosphate. CTP + D-Tagatose 6-phosphate <=> CDP + D-Tagatose 1,6-bisphosphate (R03237, EC 2.7.1.11). Catalysed by 6-phosphofructokinase 1: pfk.
  D-Tagatose 6-phosphate <=> D-Tagatose 1,6-bisphosphate. UTP + D-Tagatose 6-phosphate <=> UDP + D-Tagatose 1,6-bisphosphate (R03238, EC 2.7.1.11). Catalysed by 6-phosphofructokinase 1: pfk.
  D-Tagatose 6-phosphate <=> D-Tagatose 1,6-bisphosphate. ITP + D-Tagatose 6-phosphate <=> IDP + D-Tagatose 1,6-bisphosphate (R03239, EC 2.7.1.11). Catalysed by 6-phosphofructokinase 1: pfk.
  3'-Phosphoadenylyl sulfate <=> Adenylyl sulfate. 3'-Phosphoadenylyl sulfate + H2O <=> Adenylyl sulfate + Orthophosphate (R00508, EC 3.1.3.7). Catalysed by bifunctional oligoribonuclease and PAP phosphatase NrnA: MG_190, MG_371.
  UDP-L-arabinose <=> UDP-L-arabinofuranose (R09009, EC 5.4.99.9). Catalysed by UDP-galactopyranose mutase: MG_137.
  sn-Glycerol 3-phosphate <=> Glycerol. ATP + Glycerol <=> ADP + sn-Glycerol 3-phosphate (R00847, EC 2.7.1.30). Catalysed by glycerol kinase: glpK (MG_038).
  sn-Glycerol 3-phosphate <=> Glycerone phosphate. sn-Glycerol 3-phosphate + FAD <=> Glycerone phosphate + FADH2 (R00848, EC 1.1.5.3). Catalysed by glycerol-3-phosphate dehydrogenase: MG_039.
  sn-Glycerol 3-phosphate <=> 1-Acyl-sn-glycerol 3-phosphate. Acyl phosphate + sn-Glycerol 3-phosphate <=> 1-Acyl-sn-glycerol 3-phosphate + Orthophosphate (R12241, EC 2.3.1.275). Catalysed by acyl phosphate:glycerol-3-phosphate acyltransferase: MG_247.
  1,2-Diacyl-sn-glycerol <=> 3-D-Glucosyl-1,2-diacylglycerol. UDP-glucose + 1,2-Diacyl-sn-glycerol <=> UDP + 3-D-Glucosyl-1,2-diacylglycerol (R02689, EC 2.4.1.315). Catalysed by processive 1,2-diacylglycerol beta-glycosyltransferase: MG_517.
  3-D-Glucosyl-1,2-diacylglycerol <=> Diglucosyldiacylglycerol. 3-D-Glucosyl-1,2-diacylglycerol + UDP-glucose <=> Diglucosyldiacylglycerol + UDP (R04377, EC 2.4.1.315). Catalysed by processive 1,2-diacylglycerol beta-glycosyltransferase: MG_517.
  CDP-diacylglycerol <=> Phosphatidylglycerophosphate. CDP-diacylglycerol + sn-Glycerol 3-phosphate <=> CMP + Phosphatidylglycerophosphate (R01801, EC 2.7.8.5). Catalysed by CDP-diacylglycerol---glycerol-3-phosphate 3-phosphatidyltransferase: MG_114.
  D-Glucose 6-phosphate <=> D-Fructose 6-phosphate (R00771, EC 5.3.1.9). Catalysed by glucose-6-phosphate isomerase: pgi.
  Cys-Gly <=> Glycine + L-Cysteine. Cys-Gly + H2O <=> L-Cysteine + Glycine (R00899, EC 3.4.11.1). Catalysed by leucyl aminopeptidase: MG_391.
  R-S-Cysteinylglycine <=> S-Substituted L-cysteine. R-S-Cysteinylglycine + H2O <=> S-Substituted L-cysteine + Glycine (R04951, EC 3.4.11.1). Catalysed by leucyl aminopeptidase: MG_391.
  Peptide <=> L-Proline. Peptide + H2O <=> L-Proline + Peptide (R00135, EC 3.4.11.5). Catalysed by proline iminopeptidase: pip (MG_020).
  Nicotinamide-beta-riboside <=> Nicotinamide. Nicotinamide-beta-riboside + Orthophosphate <=> Nicotinamide + alpha-D-Ribose 1-phosphate (R02294, EC 2.4.2.1). Catalysed by purine-nucleoside phosphorylase: deoD.
  Nicotinamide D-ribonucleotide <=> NAD+. ATP + Nicotinamide D-ribonucleotide <=> Diphosphate + NAD+ (R00137, EC 2.7.7.18). Catalysed by nicotinate-nucleotide adenylyltransferase: MG_240.
  Nicotinamide D-ribonucleotide <=> Nicotinamide. Nicotinamide D-ribonucleotide + Diphosphate <=> Nicotinamide + 5-Phospho-alpha-D-ribose 1-diphosphate (R01271, EC 2.4.2.12). Catalysed by nicotinamide phosphoribosyltransferase: MG_037.
  Nicotinamide D-ribonucleotide <=> Nicotinate D-ribonucleotide. Nicotinamide D-ribonucleotide + H2O <=> Nicotinate D-ribonucleotide + Ammonia (R02322, EC 3.5.1.42). Catalysed by nicotinamide-nucleotide amidase: MG_115.
  Deoxycytidine <=> Deoxyuridine. Deoxycytidine + H2O <=> Deoxyuridine + Ammonia (R02485, EC 3.5.4.5). Catalysed by cytidine deaminase: MG_052.
  Deoxyuridine <=> dUMP. ATP + Deoxyuridine <=> ADP + dUMP (R02099, EC 2.7.1.21). Catalysed by thymidine kinase: tdk.
  Deoxyuridine <=> Uracil. Deoxyuridine + Orthophosphate <=> Uracil + 2-Deoxy-D-ribose 1-phosphate (R02484, EC 2.4.2.4, 2.4.2.1). Catalysed by thymidine phosphorylase: pdp; purine-nucleoside phosphorylase: deoD.
  beta-D-Fructose 6-phosphate <=> alpha-D-Glucose 6-phosphate. alpha-D-Glucose 6-phosphate <=> beta-D-Fructose 6-phosphate (R02740, EC 5.3.1.9). Catalysed by glucose-6-phosphate isomerase: pgi.
  2-Deoxy-D-ribose 5-phosphate <=> D-Glyceraldehyde 3-phosphate. 2-Deoxy-D-ribose 5-phosphate <=> D-Glyceraldehyde 3-phosphate + Acetaldehyde (R01066, EC 4.1.2.4). Catalysed by deoxyribose-phosphate aldolase: deoC (MG_050).
  3-Mercaptolactate <=> Mercaptopyruvate. 3-Mercaptolactate + NAD+ <=> Mercaptopyruvate + NADH + H+ (R03104, EC 1.1.1.27). Catalysed by L-lactate dehydrogenase: ldh.
  2',3'-Cyclic AMP <=> 3'-AMP. 2',3'-Cyclic AMP + H2O <=> 3'-AMP (R03537, EC 3.1.4.16). Catalysed by 2',3'-cyclic-nucleotide 2'-phosphodiesterase: MG_246.
  2',3'-Cyclic UMP <=> 3'-UMP. 2',3'-Cyclic UMP + H2O <=> 3'-UMP (R03538, EC 3.1.4.16). Catalysed by 2',3'-cyclic-nucleotide 2'-phosphodiesterase: MG_246.
  D-Allose 6-phosphate <=> D-Allulose 6-phosphate (R09030, EC 5.3.1.6). Catalysed by ribose 5-phosphate isomerase B: rpiB.
  L-Selenocysteine <=> L-Alanine + Hydrogen selenide. L-Selenocysteine + Reduced acceptor <=> Hydrogen selenide + L-Alanine + Acceptor (R03599, EC 4.4.1.16). Catalysed by cysteine desulfurase / selenocysteine lyase: MG_336.
  Glutaminyl-tRNA <=> L-Glutamyl-tRNA(Gln). Glutaminyl-tRNA + L-Glutamate + Orthophosphate + ADP <=> L-Glutamyl-tRNA(Gln) + L-Glutamine + ATP + H2O (R03905, EC 6.3.5.7). Catalysed by aspartyl-tRNA(Asn)/glutamyl-tRNA(Gln) amidotransferase subunit A: MG_099; aspartyl-tRNA(Asn)/glutamyl-tRNA(Gln) amidotransferase subunit B: gatB (MG_100).
  L-Glutamyl-tRNA(Gln) <=> L-Glutamate. ATP + L-Glutamate + tRNA(Gln) <=> AMP + Diphosphate + L-Glutamyl-tRNA(Gln) (R03651, EC 6.1.1.24). Catalysed by nondiscriminating glutamyl-tRNA synthetase: gltX.
  2',3'-Cyclic CMP <=> 3'-CMP. 2',3'-Cyclic CMP + H2O <=> 3'-CMP (R03929, EC 3.1.4.16). Catalysed by 2',3'-cyclic-nucleotide 2'-phosphodiesterase: MG_246.
  L-Selenomethionine <=> Selenomethionyl-tRNA(Met). ATP + L-Selenomethionine + tRNA(Met) <=> AMP + Diphosphate + Selenomethionyl-tRNA(Met) (R04773, EC 6.1.1.10). Catalysed by methionyl-tRNA synthetase: metG (MG_021).
  2',3'-Cyclic GMP <=> Guanosine 3'-phosphate. 2',3'-Cyclic GMP + H2O <=> Guanosine 3'-phosphate (R05135, EC 3.1.4.16). Catalysed by 2',3'-cyclic-nucleotide 2'-phosphodiesterase: MG_246.
  (R)-Lipoate <=> Lipoyl-AMP. ATP + (R)-Lipoate <=> Diphosphate + Lipoyl-AMP (R07770, EC 6.3.1.20). Catalysed by lipoate---protein ligase: MG_270.
  (R)-Lipoate <=> Enzyme N6-(lipoyl)lysine. ATP + (R)-Lipoate + [Lipoyl-carrier protein]-L-lysine <=> Protein N6-(lipoyl)lysine + AMP + Diphosphate (R11143, EC 6.3.1.20). Catalysed by lipoate---protein ligase: MG_270.
  Acyl-[acyl-carrier protein] <=> Acyl phosphate. Acyl-[acyl-carrier protein] + Orthophosphate <=> Acyl phosphate + Acyl-carrier protein (R12240, EC 2.3.1.274). Catalysed by phosphate acyltransferase: plsX (MG_368).
  (R)-Lipoate <=> Lipoylprotein. ATP + (R)-Lipoate + Glycine cleavage system H <=> Lipoylprotein + AMP + Diphosphate (R12433, EC 6.3.1.20). Catalysed by lipoate---protein ligase: MG_270.
  Dihydrolipoate <=> Dihydrolipoyl-AMP. ATP + Dihydrolipoate <=> Dihydrolipoyl-AMP + Diphosphate (R12434). Catalysed by lipoate---protein ligase: MG_270.

Other genes on the map
  atpB (MG_405): ATP synthase F0, A subunit [K02108]
  atpF (MG_403): ATP synthase F0, B subunit [K02109]
  atpE (MG_404): ATP synthase F0, C subunit [K02110]
  atpA (MG_401): ATP synthase F1, alpha subunit [K02111; EC 7.1.2.2, 7.2.2.1]
  atpD (MG_399): ATP synthase F1, beta subunit [K02112; EC 7.1.2.2, 7.2.2.1]
  atpH (MG_402): ATP synthase F1, delta subunit [K02113]
  atpC (MG_398): ATP synthase F1, epsilon subunit [K02114]
  atpG (MG_400): ATP synthase F1, gamma subunit [K02115]

Modules complete in this genome
  Glycolysis, core module involving three-carbon compounds (M00002)
  PRPP biosynthesis, ribose-5P => PRPP (M00005)
  F-type ATPase, prokaryotes and chloroplasts (M00157)
  Phosphate acetyltransferase-acetate kinase pathway, acetyl-CoA => acetate (M00579)
  Pyruvate oxidation, pyruvate => acetyl-CoA (M00307)
  UDP-Galf biosynthesis, UDP-Glc => UDP-Galf (M01004)
